Tryptophan metabolism in Rhodopseudomonas palustris CGA009
Subsystem of Rhodopseudomonas_palustris_CGA009 (jacksoncomes/CGA009_PHA_Modeling), a genome-scale metabolic model of Rhodopseudomonas palustris CGA009. It holds 3 reactions and 9 genes.

1. L-Tryotophan indole-lyase (deaminating) (R00673), EC 4.1.99.1
   H2O + L-Tryptophan => Indole + NH3 + Pyruvate  (cytosol)
   Genes: RPA3564

2. 2-oxoadipate dehydrogenase complex (R01933), EC 1.2.4.2, 2.3.1.6, 1.8.1.4
   2-Oxoadipate + CoA + H + NAD => CO2 + Glutaryl-CoA + NADH  (cytosol)
   Genes: (RPA0189 and RPA0188 and RPA0185) or (RPA0189 and RPA0188 and RPA2863)

3. Indole-3-acetamide amidohydrolase (R03096), EC 3.5.1.4
   Indole-3-acetamide + H2O => Indoleacetic acid + NH3  (cytosol)
   Genes: (RPA1700) or (RPA1734) or (RPA3440) or (RPA3628)